Path2Models BMID000000141192: Folate biosynthesis
Organism: Lactobacillus casei (strain Zhang)
9 reactions and 2 genes.
The model assigns no subsystems; reactions are grouped by the KEGG pathway of their KEGG reaction, so a group may be only a fragment of its pathway. Arrows are two-way because the pipeline did not curate directions.

- H(+) + NADH(2-) + folate ⇌ dihydrofolate(2-) + NAD(+) in the intracellular. dihydrofolate:NAD+ oxidoreductase (EC 1.5.1.3), encoded by LCAZH_1375.
- H(+) + NADH(2-) + dihydrofolate(2-) ⇌ (6S)-5,6,7,8-tetrahydrofolate + NAD(+) in the intracellular. 5,6,7,8-tetrahydrofolate:NAD+ oxidoreductase (EC 1.5.1.3), encoded by LCAZH_1375.
- 2 H(+) + 2 NADH(2-) + folate ⇌ (6S)-5,6,7,8-tetrahydrofolate + 2 NAD(+) in the intracellular. 5,6,7,8-tetrahydrofolate:NAD+ oxidoreductase (EC 1.5.1.3), encoded by LCAZH_1375.
- H(+) + dihydrofolate(2-) + NADPH ⇌ NADP(+) + (6S)-5,6,7,8-tetrahydrofolate in the intracellular. 5,6,7,8-tetrahydrofolate:NADP+ oxidoreductase (EC 1.5.1.3), encoded by LCAZH_1375.
- H(+) + NADPH + folate ⇌ dihydrofolate(2-) + NADP(+) in the intracellular. dihydrofolate:NADP+ oxidoreductase (EC 1.5.1.3), encoded by LCAZH_1375.
- H(+) + dihydrofolate(2-) + ADP + phosphate ⇌ ATP + L-glutamate + 7,8-dihydropteroate in the intracellular. 7,8-dihydropteroate:L-glutamate ligase (ADP-forming) (EC 6.3.2.12, 6.3.2.17), encoded by LCAZH_1242.
- Tetrahydrofolyl-[Glu](n) + ATP + L-glutamate ⇌ Tetrahydrofolyl-[Glu](n) + ADP + phosphate in the intracellular. Tetrahydrofolyl-[Glu](n):L-glutamate gamma-ligase (ADP-forming) (EC 6.3.2.17), encoded by LCAZH_1242.
- ATP + (6S)-5,6,7,8-tetrahydrofolate + L-glutamate ⇌ a tetrahydrofolate-glutamate + ADP + phosphate in the intracellular. Tetrahydrofolate:L-glutamate gamma-ligase (ADP-forming) (EC 6.3.2.17), encoded by LCAZH_1242.
- 2 H(+) + 2 NADPH + folate ⇌ 2 NADP(+) + (6S)-5,6,7,8-tetrahydrofolate in the intracellular. 5,6,7,8-tetrahydrofolate:NADP+ oxidoreductase (EC 1.5.1.3), encoded by LCAZH_1375.

Genes: LCAZH_1375, LCAZH_1242